Sphingoglycolipid metabolism in Saccharomyces cerevisiae S288C
Subsystem of The Consensus Genome-Scale Metabolic Model of Yeast (hongzhonglu/digital_cell_course), a genome-scale metabolic model of Saccharomyces cerevisiae S288C. It holds 10 reactions and 3 genes.

reaction | equation | compartment | EC | gene rule | PMID
MIPC synthase | GDP-alpha-D-mannose + inositol-P-ceramide A (C24) -> GDP + H+ + mannosylinositol phosphorylceramide A (C24) | Golgi | 2.-.-.-, 2.4.-.- | (CSG2 and CSH1) or (CSG2 and SUR1) | 12954640, 18296751
MIPC synthase | GDP-alpha-D-mannose + inositol-P-ceramide A (C26) -> GDP + H+ + mannosylinositol phosphorylceramide A (C26) | Golgi | 2.-.-.-, 2.4.-.- | (CSG2 and CSH1) or (CSG2 and SUR1) | 12954640, 18296751
MIPC synthase | GDP-alpha-D-mannose + inositol-P-ceramide B' (C24) -> GDP + H+ + mannosylinositol phosphorylceramide B' (C24) | Golgi | 2.-.-.-, 2.4.-.- | (CSG2 and CSH1) or (CSG2 and SUR1) | 12954640, 18296751
MIPC synthase | GDP-alpha-D-mannose + inositol-P-ceramide B' (C26) -> GDP + H+ + mannosylinositol phosphorylceramide B' (C26) | Golgi | 2.-.-.-, 2.4.-.- | (CSG2 and CSH1) or (CSG2 and SUR1) | 12954640, 18296751
MIPC synthase | GDP-alpha-D-mannose + inositol-P-ceramide B (C24) -> GDP + H+ + mannosylinositol phosphorylceramide B (C24) | Golgi | 2.-.-.-, 2.4.-.- | (CSG2 and CSH1) or (CSG2 and SUR1) | 12954640, 18296751
MIPC synthase | GDP-alpha-D-mannose + inositol-P-ceramide B (C26) -> GDP + H+ + mannosylinositol phosphorylceramide B (C26) | Golgi | 2.-.-.-, 2.4.-.- | (CSG2 and CSH1) or (CSG2 and SUR1) | 12954640, 18296751
MIPC synthase | GDP-alpha-D-mannose + inositol-P-ceramide C (C24) -> GDP + H+ + mannosylinositol phosphorylceramide C (C24) | Golgi | 2.-.-.-, 2.4.-.- | (CSG2 and CSH1) or (CSG2 and SUR1) | 12954640, 18296751
MIPC synthase | GDP-alpha-D-mannose + inositol-P-ceramide C (C26) -> GDP + H+ + mannosylinositol phosphorylceramide C (C26) | Golgi | 2.-.-.-, 2.4.-.- | (CSG2 and CSH1) or (CSG2 and SUR1) | 12954640, 18296751
MIPC synthase | GDP-alpha-D-mannose + inositol-P-ceramide D (C24) -> GDP + H+ + mannosylinositol phosphorylceramide D (C24) | Golgi | 2.-.-.-, 2.4.-.- | (CSG2 and CSH1) or (CSG2 and SUR1) | 12954640, 18296751
MIPC synthase | GDP-alpha-D-mannose + inositol-P-ceramide D (C26) -> GDP + H+ + mannosylinositol phosphorylceramide D (C26) | Golgi | 2.-.-.-, 2.4.-.- | (CSG2 and CSH1) or (CSG2 and SUR1) | 12954640, 18296751

Genes: CSG2, CSH1, SUR1